Pathway: Dioxin degradation - Pandoraea sp. XJJ-1
KEGG pathway panx00621
Organism: Pandoraea sp. XJJ-1 (Prokaryotes > Bacteria > Betaproteobacteria > Pandoraea)
Projected from a reference pathway through KEGG orthologs, so not all of it need apply to this organism.
Only part of this genome's gene assignments is listed here.
Class: Metabolism > Xenobiotics biodegradation and metabolism

Dioxins and dioxin-like compounds, including PCDDs, PCDFs and PCBs, are persistent organic pollutants (POPs) that are resistant to environmental degradation. However, POPs can be degraded by certain microorganisms with acquisition of a novel set of enzymes, such as biphenyl degradation by Paraburkholderia xenovorans LB400 involving four novel enzymes encoded in operon-like structures. DDT, another POP, and carbazol are also known to be degraded in similar pathways.

## Biphenyl degradation, biphenyl => 2-oxopent-4-enoate + benzoate (module M00543, partly present)
Step 1: Biphenyl => cis-2,3-Dihydro-2,3-dihydroxybiphenyl. Biphenyl + Oxygen + NADH + H+ <=> cis-2,3-Dihydro-2,3-dihydroxybiphenyl + NAD+ (R05263, EC 1.14.12.18). Catalysed by biphenyl 2,3-dioxygenase subunit alpha: OYT13_24860; biphenyl 2,3-dioxygenase subunit beta: OYT13_24865; biphenyl 2,3-dioxygenase ferredoxin component: OYT13_24870. Alternatively: Biphenyl + Oxygen + NADPH + H+ <=> cis-2,3-Dihydro-2,3-dihydroxybiphenyl + NADP+ (R05264, EC 1.14.12.18). Catalysed by biphenyl 2,3-dioxygenase subunit alpha: OYT13_24860; biphenyl 2,3-dioxygenase subunit beta: OYT13_24865; biphenyl 2,3-dioxygenase ferredoxin component: OYT13_24870.
Step 2: cis-2,3-Dihydro-2,3-dihydroxybiphenyl => Biphenyl-2,3-diol. cis-2,3-Dihydro-2,3-dihydroxybiphenyl + NAD+ <=> Biphenyl-2,3-diol + NADH + H+ (R05239, EC 1.3.1.56). Catalysed by cis-2,3-dihydrobiphenyl-2,3-diol dehydrogenase: bphB (OYT13_24875).
Step 3: Biphenyl-2,3-diol => 2-Hydroxy-6-oxo-6-phenylhexa-2,4-dienoate. Biphenyl-2,3-diol + Oxygen <=> 2-Hydroxy-6-oxo-6-phenylhexa-2,4-dienoate (R03462, EC 1.13.11.39). Catalysed by biphenyl-2,3-diol 1,2-dioxygenase: bphC (OYT13_24880).
Step 4: 2-Hydroxy-6-oxo-6-phenylhexa-2,4-dienoate => 2-Hydroxy-2,4-pentadienoate + Benzoate. 2-Hydroxy-6-oxo-6-phenylhexa-2,4-dienoate + H2O <=> Benzoate + 2-Hydroxy-2,4-pentadienoate (R02606, EC 3.7.1.8). Catalysed by 2,6-dioxo-6-phenylhexa-3-enoate hydrolase: bphD (OYT13_24885).
Step 5: New starting compound: 4-Chlorobiphenyl => cis-2,3-Dihydro-2,3-dihydroxy-4'-chlorobiphenyl. 4-Chlorobiphenyl + Oxygen + NADH + H+ <=> cis-2,3-Dihydro-2,3-dihydroxy-4'-chlorobiphenyl + NAD+ (R05261, EC 1.14.12.18). Catalysed by biphenyl 2,3-dioxygenase subunit alpha: OYT13_24860; biphenyl 2,3-dioxygenase subunit beta: OYT13_24865; biphenyl 2,3-dioxygenase ferredoxin component: OYT13_24870. Alternatively: 4-Chlorobiphenyl + Oxygen + NADPH + H+ <=> cis-2,3-Dihydro-2,3-dihydroxy-4'-chlorobiphenyl + NADP+ (R05262, EC 1.14.12.18). Catalysed by biphenyl 2,3-dioxygenase subunit alpha: OYT13_24860; biphenyl 2,3-dioxygenase subunit beta: OYT13_24865; biphenyl 2,3-dioxygenase ferredoxin component: OYT13_24870.
Step 6: cis-2,3-Dihydro-2,3-dihydroxy-4'-chlorobiphenyl => 2,3-Dihydroxy-4'-chlorobiphenyl. cis-2,3-Dihydro-2,3-dihydroxy-4'-chlorobiphenyl + NAD+ <=> 2,3-Dihydroxy-4'-chlorobiphenyl + NADH + H+ (R05241, EC 1.3.1.56). Catalysed by cis-2,3-dihydrobiphenyl-2,3-diol dehydrogenase: bphB.
Step 7: 2,3-Dihydroxy-4'-chlorobiphenyl => 2-Hydroxy-6-oxo-6-(4'-chlorophenyl)-hexa-2,4-dienoate. 2,3-Dihydroxy-4'-chlorobiphenyl + Oxygen <=> 2-Hydroxy-6-oxo-6-(4'-chlorophenyl)-hexa-2,4-dienoate (R05245, EC 1.13.11.39). Catalysed by biphenyl-2,3-diol 1,2-dioxygenase: bphC.
Step 8: 2-Hydroxy-6-oxo-6-(4'-chlorophenyl)-hexa-2,4-dienoate => 2-Hydroxy-2,4-pentadienoate + 4-Chlorobenzoate. 2-Hydroxy-6-oxo-6-(4'-chlorophenyl)-hexa-2,4-dienoate + H2O <=> 4-Chlorobenzoate + 2-Hydroxy-2,4-pentadienoate (R05359, EC 3.7.1.8). Catalysed by 2,6-dioxo-6-phenylhexa-3-enoate hydrolase: bphD.

## Further reactions
  2-Hydroxy-2,4-pentadienoate => 4-Hydroxy-2-oxopentanoate. 2-Hydroxy-2,4-pentadienoate + H2O <=> 4-Hydroxy-2-oxopentanoate (R02601, EC 4.2.1.80). Catalysed by 2-keto-4-pentenoate hydratase: mhpD (OYT13_05065), mhpD (OYT13_06250).
  4-Hydroxy-2-oxopentanoate => Pyruvate + Acetaldehyde. Acetaldehyde + Pyruvate <=> 4-Hydroxy-2-oxopentanoate (R00750, EC 4.1.3.39). Catalysed by 4-hydroxy 2-oxovalerate aldolase: dmpG (OYT13_06760).
  1,1-Dichloro-2,2-bis(4-chlorophenyl)ethylene => cis-3-[2,2-Dichloro-1-(4-chlorophenyl)vinyl]-6-chlorocyclohexa-3,5-diene-1,2-diol. 1,1-Dichloro-2,2-bis(4-chlorophenyl)ethylene + NADH + H+ + Oxygen <=> cis-3-[2,2-Dichloro-1-(4-chlorophenyl)vinyl]-6-chlorocyclohexa-3,5-diene-1,2-diol + NAD+ (R05475, EC 1.14.12.-). Catalysed by biphenyl 2,3-dioxygenase subunit alpha: OYT13_24860; biphenyl 2,3-dioxygenase subunit beta: OYT13_24865; biphenyl 2,3-dioxygenase ferredoxin component: OYT13_24870.
  1,1-Dichloro-2-(dihydroxy-4'-chlorophenyl)-2-(4'-chlorophenyl)ethylene => 6-Oxo-2-hydroxy-7-(4'-chlorophenyl)-3,8,8-trichloroocta-2E,4E,7E-trienoate. 1,1-Dichloro-2-(dihydroxy-4'-chlorophenyl)-2-(4'-chlorophenyl)ethylene + Oxygen <=> 6-Oxo-2-hydroxy-7-(4'-chlorophenyl)-3,8,8-trichloroocta-2E,4E,7E-trienoate (R05256, EC 1.13.11.-). Catalysed by biphenyl-2,3-diol 1,2-dioxygenase: bphC.
